One subsystem of Path2Models BMID000000141461, a genome-scale metabolic model of Desulfovibrio africanus str. Walvis Bay: 9 reactions and 9 genes.
The model assigns no subsystems; reactions are grouped by the KEGG pathway of their KEGG reaction, so a group may be only a fragment of its pathway. Arrows are two-way because the pipeline did not curate directions.

1. glycerone-phosphate phosphate-lyase (methylglyoxal-forming), EC 4.2.3.3
   methylglyoxal + phosphate <=> glycerone phosphate  (intracellular)
   Genes: Desaf_0787

2. Acetyl-CoA:carbon-dioxide ligase (ADP-forming), EC 6.4.1.2
   H(+) + malonyl-CoA(5-) + ADP + phosphate <=> acetyl-CoA(4-) + ATP + bicarbonate  (intracellular)
   Genes: Desaf_2271

3. ATP:propanoate adenylyltransferase, EC 2.8.3.1, 6.2.1.1, 6.2.1.17
   H(+) + ATP + propionate <=> diphosphate(3-) + propanoyl-AMP(1-)  (intracellular)
   Genes: Desaf_0322 or Desaf_1251 or Desaf_1391

4. Propionyladenylate:CoA propionyltransferase, EC 6.2.1.1, 6.2.1.17
   H(+) + AMP + propionyl-CoA(4-) <=> CoA + propanoyl-AMP(1-)  (intracellular)
   Genes: Desaf_0322 or Desaf_1251 or Desaf_1391

5. ATP:propanoate phosphotransferase, EC 2.7.2.1, 2.7.2.15
   ATP + propionate <=> propanoyl phosphate + ADP  (intracellular)
   Genes: Desaf_2180

6. propanoyl-CoA:phosphate propanoyltransferase, EC 2.3.1.8, 2.3.1.n10
   CoA + propanoyl phosphate <=> propionyl-CoA(4-) + phosphate  (intracellular)
   Genes: Desaf_2181

7. 2-Hydroxybutyrate:NAD+ oxidoreductase, EC 1.1.1.27
   H(+) + NADH(2-) + 2-oxobutanoate <=> 2-hydroxybutyrate + NAD(+)  (intracellular)
   Genes: Desaf_0594

8. Succinate:CoA ligase (ADP-forming), EC 6.2.1.4, 6.2.1.5
   ADP + phosphate + succinyl-CoA(5-) <=> CoA + succinate(2-) + ATP  (intracellular)
   Genes: Desaf_3378

9. Succinate:CoA ligase (GDP-forming), EC 6.2.1.4
   H(+) + CoA + succinate(2-) + GTP <=> GDP(2-) + phosphate + succinyl-CoA(5-)  (intracellular)
   Genes: Desaf_3378

Genes: Desaf_3378, Desaf_0787, Desaf_2271, Desaf_2181, Desaf_0322, Desaf_1251, Desaf_1391, Desaf_2180, Desaf_0594

Subsystem: Propanoate metabolism